Purine metabolism in Saccharomyces cerevisiae S288C
Subsystem of The Consensus Genome-Scale Metabolic Model of Yeast (hongzhonglu/digital_cell_course), a genome-scale metabolic model of Saccharomyces cerevisiae S288C. It holds 71 reactions and 45 genes.

1. adenylate kinase, EC 2.7.4.3
   AMP + ATP -> 2 ADP  (cytoplasm)
   Genes: FAP7 or ADK1

2. allantoate amidinohydrolase, EC 3.5.3.4
   allantoate + H2O <-> urea + ureidoglycolic acid  (cytoplasm)
   Genes: DAL2
   Evidence: PMID 4604238
   Note: KEGG ID curated (PR #220)

3. ATP adenylyltransferase, EC 2.7.7.5, 2.7.7.53
   ADP + ATP + H+ -> P(1),P(4)-bis(5'-adenosyl) tetraphosphate + phosphate  (cytoplasm)
   Genes: APA2

4. ATP adenylyltransferase, EC 2.7.7.5, 2.7.7.53
   ADP + GTP + H+ -> P1-(5'-adenosyl),P4-(5'-guanosyl) tetraphosphate + phosphate  (cytoplasm)
   Genes: APA1

5. ATP adenylyltransferase, EC 2.7.7.5, 2.7.7.53
   GDP + GTP + H+ -> P(1),P(4)-bis(5'-guanosyl) tetraphosphate + phosphate  (cytoplasm)
   Genes: APA1

6. guanine deaminase, EC 3.5.4.3
   guanine + H+ + H2O -> 9H-xanthine + ammonium  (cytoplasm)
   Genes: GUD1
   Evidence: PMID 15565584

7. guanine phosphoribosyltransferase, EC 2.4.2.8
   guanine + PRPP -> diphosphate + GMP  (cytoplasm)
   Genes: HPT1

8. guanylate kinase, EC 2.7.4.8
   ATP + GMP -> ADP + GDP  (cytoplasm)
   Genes: GUK1

9. guanylate kinase (GMP:dATP), EC 2.7.4.8
   dATP + GMP <-> dADP + GDP  (cytoplasm)
   Genes: GUK1

10. nucleoside diphosphate kinase, EC 2.7.4.6
   ATP + dADP -> ADP + dATP  (cytoplasm)
   Genes: YNK1

11. dATP deamination
   dATP + H+ + H2O -> ammonium + dITP  (cytoplasm)

12. nucleoside diphosphate kinase, EC 2.7.4.6
   ATP + dIDP <-> ADP + dITP  (cytoplasm)
   Genes: YNK1

13. Inosine triphosphate pyrophosphatase (ITPase) (Inosine triphosphatase) (EC 3.6.1.9) (Hydroxylaminopurine sensitivity protein 1) (Non-canonical purine NTP pyrophosphatase) (Non-standard purine NTP pyrophosphatase) (Nucleoside-triphosphate diphosphatase) (Nucleoside-triphosphate pyrophosphatase) (NTPase)
   dATP + H2O -> dAMP + diphosphate + H+  (cytoplasm)
   Genes: HAM1
   Note: added after new annotation (PR #142)

14. 5'-nucleotidase (dAMP)
   dAMP + H2O -> 2'-deoxyadenosine + phosphate  (cytoplasm)
   Genes: YGK1 or YBR242W

15. deoxyadenosine deaminase, EC 3.5.4.2
   2'-deoxyadenosine + H+ + H2O -> 2'-deoxyinosine + ammonium  (cytoplasm)
   Genes: AAH1

16. deoxyadenylate kinase
   ATP + dAMP <-> ADP + dADP  (cytoplasm)
   Genes: FAP7

17. dADP deamination
   dADP + H+ + H2O -> ammonium + dIDP  (cytoplasm)

18. Endopolyphosphatase (EC 3.6.1.10) (Deoxyadenosine triphosphate phosphohydrolase) (dATP phosphohydrolase) (EC 3.6.1.-) (Exopolyphosphatase) (EC 3.6.1.11) (Phosphate metabolism protein 5)
   dATP + H2O -> dADP + H+ + phosphate  (cytoplasm)
   Genes: PPN1
   Note: added after new annotation (PR #142)

19. 5'-nucleotidase (GMP)
   GMP + H2O -> guanosine + phosphate  (cytoplasm)
   Genes: PHM8
   Evidence: PMID 23670538

20. guanosine kinase
   ATP + guanosine -> ADP + GMP + H+  (cytoplasm)

21. nucleoside diphosphate kinase, EC 2.7.4.6
   ATP + GDP -> ADP + GTP  (cytoplasm)
   Genes: YNK1

22. nucleoside triphosphatase, EC 3.6.1.5
   GTP + H2O -> GDP + H+ + phosphate  (cytoplasm)
   Genes: FUN12 or DNM1 or YND1
   Evidence: PMID 10409709

23. nucleoside-diphosphatase (GDP), Golgi, EC 3.6.1.42
   GDP + H2O -> GMP + H+ + phosphate  (Golgi)
   Genes: GDA1

24. phosphoribosylpyrophosphate amidotransferase, EC 2.4.2.14
   H2O + L-glutamine + PRPP -> 5-phosphoribosylamine + diphosphate + L-glutamate  (cytoplasm)
   Genes: ADE4

25. phosphoribosylglycinamidine synthetase, EC 6.3.3.1, 6.3.4.13
   5-phosphoribosylamine + ATP + L-glycine -> 5-phospho-ribosyl-glycineamide + ADP + H+ + phosphate  (cytoplasm)
   Genes: ADE57

26. glycinamide ribotide transformylase, EC 2.1.2.2
   10-formyl-THF + 5-phospho-ribosyl-glycineamide -> 5'-phosphoribosyl-N-formylglycineamide + H+ + THF  (cytoplasm)
   Genes: ADE8

27. 5'-phosphoribosylformyl glycinamidine synthetase, EC 6.3.5.3
   5'-phosphoribosyl-N-formylglycineamide + ATP + H2O + L-glutamine -> 5'-phosphoribosyl-N-formylglycineamidine + ADP + H+ + L-glutamate + phosphate  (cytoplasm)
   Genes: ADE6

28. phopshoribosylaminoimidazole synthetase, EC 6.3.3.1, 6.3.4.13
   5'-phosphoribosyl-N-formylglycineamidine + ATP -> 5'-phosphoribosyl-5-aminoimidazole + ADP + H+ + phosphate  (cytoplasm)
   Genes: ADE57
   Note: MetaNetX ID curated (PR #220) | alternative MetaNetX ID MNXR108734 (PR #220) | model.S(601,678) curated (PR #222)

29. phosphoribosylaminoimidazole-carboxylase, EC 4.1.1.21
   5'-phosphoribosyl-5-aminoimidazole + carbon dioxide -> H+ + phosphoribosyl-carboxy-aminoimidazole  (cytoplasm)
   Genes: ADE2
   Note: alternative MetaNetX ID MNXR136160 (PR #220) | KEGG ID curated (PR #220) | alternative KEGG ID "R07404, R7405" (PR #220) | model.S(288,700) curated (PR #222) | model.S(324,700) curated (PR #222) | model.S(610,700) curated (PR #222) | model.S(1035,700) curated (PR #222)

30. phosphoribosyl amino imidazolesuccinocarbozamide synthetase, EC 6.3.2.6
   ATP + L-aspartate + phosphoribosyl-carboxy-aminoimidazole -> 5'-phosphoribosyl-4-(N-succinocarboxamide)-5-aminoimidazole + ADP + 2 H+ + phosphate  (cytoplasm)
   Genes: ADE1
   Note: model.S(601,697) curated (PR #222)

31. adenylosuccinate lyase (AICAR), EC 4.3.2.2
   5'-phosphoribosyl-4-(N-succinocarboxamide)-5-aminoimidazole -> AICAR + fumarate  (cytoplasm)
   Genes: ADE13

32. phosphoribosylaminoimidazolecarboxamide formyltransferase, EC 2.1.2.3, 3.5.4.10
   10-formyl-THF + AICAR <-> phosphoribosyl-formamido-carboxamide + THF  (cytoplasm)
   Genes: ADE16 or ADE17

33. inosine monophosphate cyclohydrolase, EC 2.1.2.3, 3.5.4.10
   phosphoribosyl-formamido-carboxamide <-> H2O + IMP  (cytoplasm)
   Genes: ADE16 or ADE17

34. adenylosuccinate synthase, EC 6.3.4.4
   GTP + IMP + L-aspartate -> adenylo-succinate + GDP + 2 H+ + phosphate  (cytoplasm)
   Genes: ADE12

35. adenylosuccinate lyase, EC 4.3.2.2
   adenylo-succinate <-> AMP + fumarate  (cytoplasm)
   Genes: ADE13

36. IMP dehydrogenase, EC 1.1.1.205
   H2O + IMP + NAD -> H+ + NADH + xanthosine-5-phosphate  (cytoplasm)
   Genes: IMD2 or IMD3 or IMD4
   Evidence: PMID 11003640

37. GMP synthase, EC 6.3.5.2
   ATP + H2O + L-glutamine + xanthosine-5-phosphate -> AMP + diphosphate + GMP + 2 H+ + L-glutamate  (cytoplasm)
   Genes: GUA1

38. 5'-nucleotidase (XMP)
   H2O + xanthosine-5-phosphate -> phosphate + xanthosine  (cytoplasm)

39. ribonucleoside-triphosphate reductase (ATP)
   ATP + H+ + TRX1 -> dATP + H2O + TRX1 disulphide  (cytoplasm)
   Genes: TRX2
   Note: alternative MetaNetX ID MNXR137376 (PR #220) | model.S(601,741) curated (PR #222)

40. ribonucleoside-triphosphate reductase (GTP)
   GTP + H+ + TRX1 -> dGTP + H2O + TRX1 disulphide  (cytoplasm)
   Genes: TRX2
   Note: alternative MetaNetX ID MNXR137377 (PR #220) | model.S(601,743) curated (PR #222)

41. nucleoside-triphosphatase (dGTP)
   dGTP + H2O -> dGDP + H+ + phosphate  (cytoplasm)

42. deoxyguanylate kinase (dGMP:ATP), EC 2.7.4.8
   ATP + dGMP <-> ADP + dGDP  (cytoplasm)
   Genes: GUK1

43. nucleoside diphosphate kinase, EC 2.7.4.6
   ATP + dGDP -> ADP + dGTP  (cytoplasm)
   Genes: YNK1

44. 2'-Deoxyguanosine 5'-triphosphate diphosphohydrolase, EC 3.6.1.9
   dGTP + H2O -> dGMP + diphosphate + H+  (cytoplasm)
   Genes: HAM1
   Note: added after new annotation (PR #142)

45. 5'-nucleotidase (dGMP)
   dGMP + H2O -> 2'-deoxyguanosine + phosphate  (cytoplasm)
   Genes: YGK1 or YBR242W

46. nucleoside-diphosphatase (dGDP)
   dGDP + H2O -> dGMP + H+ + phosphate  (cytoplasm)

47. ribonucleotide reductase, EC 1.17.4.1
   ADP + H+ + TRX1 -> dADP + H2O + TRX1 disulphide  (cytoplasm)
   Genes: RNR1 or RNR4 or RNR3 or RNR2
   Note: alternative MetaNetX ID MNXR137337 (PR #220) | model.S(601,745) curated (PR #222)

48. ribonucleotide reductase, EC 1.17.4.1
   ADP + H+ + TRX1 -> dADP + H2O + TRX1 disulphide  (nucleus)
   Genes: RNR1 or RNR4 or RNR3 or RNR2
   Note: alternative MetaNetX ID MNXR137337 (PR #220) | model.S(607,746) curated (PR #222)

49. ribonucleotide reductase, EC 1.17.4.1
   GDP + H+ + TRX1 -> dGDP + H2O + TRX1 disulphide  (cytoplasm)
   Genes: RNR1 or RNR4 or RNR3 or RNR2
   Note: alternative MetaNetX ID MNXR137338 (PR #220) | model.S(601,749) curated (PR #222)

50. ribonucleotide reductase, EC 1.17.4.1
   GDP + H+ + TRX1 -> dGDP + H2O + TRX1 disulphide  (nucleus)
   Genes: RNR1 or RNR4 or RNR3 or RNR2
   Note: alternative MetaNetX ID MNXR137338 (PR #220) | model.S(607,750) curated (PR #222)

51. 5'-nucleotidase (AMP)
   AMP + H2O -> adenosine + phosphate  (cytoplasm)

52. adenosine deaminase, EC 3.5.4.2
   adenosine + H+ + H2O -> ammonium + inosine  (cytoplasm)
   Genes: AAH1

53. insosine kinase
   ATP + inosine -> ADP + H+ + IMP  (cytoplasm)

54. adenosine kinase, EC 2.7.1.20
   adenosine + ATP -> ADP + AMP + H+  (cytoplasm)
   Genes: ADO1

55. adenosine phosphorylase, EC 2.4.2.1
   adenosine + phosphate <-> adenine + alpha-D-ribose 1-phosphate(2-)  (cytoplasm)
   Genes: PNP1
   Note: New rxns from databases curation (PR #304)

56. adenine deaminase, EC 3.5.4.2
   adenine + H+ + H2O -> ammonium + hypoxanthine  (cytoplasm)
   Genes: AAH1

57. hypoxanthine phosphoribosyltransferase (Hypoxanthine), EC 2.4.2.8
   hypoxanthine + PRPP -> diphosphate + IMP  (cytoplasm)
   Genes: HPT1

58. adenine phosphoribosyltransferase, EC 2.4.2.7
   adenine + PRPP -> AMP + diphosphate  (cytoplasm)
   Genes: APT2 or APT1
   Evidence: PMID 9864350

59. ATP deamination
   ATP + H+ + H2O -> ammonium + ITP  (cytoplasm)

60. ADP deamination
   ADP + H+ + H2O -> ammonium + IDP  (cytoplasm)

61. nucleoside diphosphate kinase, EC 2.7.4.6
   ATP + IDP -> ADP + ITP  (cytoplasm)
   Genes: YNK1

62. ADP-ribose 1''-phosphate phosphatase (EC 3.1.3.84) (EC 3.2.2.-) ([Protein ADP-ribosylglutamate] hydrolase)
   H2O + ADP-D-ribose 1''-phosphate <-> phosphate + ADP-ribose  (cytoplasm)
   Genes: POA1 or PDL32
   Note: added after new annotation (PR #142)

63. nucleoside-triphosphate diphosphohydrolase, EC 3.6.1.9
   H2O + ribonucleoside 5'-triphosphate -> diphosphate + H+ + ribonucleoside 5'-phosphate  (cytoplasm)
   Genes: HAM1
   Note: added after new annotation (PR #142)

64. dTTP diphosphohydrolase, EC 3.6.1.9
   dTTP + H2O -> diphosphate + dTMP + H+  (cytoplasm)
   Genes: HAM1
   Note: added after new annotation (PR #142)

65. Inosine triphosphate pyrophosphatase (ITPase) (Inosine triphosphatase) (EC 3.6.1.9) (Hydroxylaminopurine sensitivity protein 1) (Non-canonical purine NTP pyrophosphatase) (Non-standard purine NTP pyrophosphatase) (Nucleoside-triphosphate diphosphatase) (Nucleoside-triphosphate pyrophosphatase) (NTPase)
   H2O + 2'-deoxyribonucleoside 5'-triphosphate <-> diphosphate + H+ + 2'-deoxyribonucleoside 5'-phosphate  (cytoplasm)
   Genes: HAM1
   Note: added after new annotation (PR #142)

66. Polyphosphate phosphohydrolase, EC 3.6.1.10, 3.6.1.-, 3.6.1.11
   H2O + polyphosphate <-> H+ + 2 phosphate  (cytoplasm)
   Genes: PPX1 or PPN1
   Note: added after new annotation (PR #142)

67. alkaline phosphatase, EC 3.1.3.-
   H2O + guanosine 2'-monophosphate -> guanosine + phosphate  (cytoplasm)
   Note: added after the Biolog update (PR #149); metacyc:RXN-14512;guanosine 2'-monophosphate_P Source

68. Guanosine 3'-phosphate phosphohydrolase, EC 3.1.3.6
   H2O + 3'-GMP -> guanosine + phosphate  (cytoplasm)
   Note: added after the Biolog update (PR #149); rhea:27862;3'-GMP_P Source

69. adenosine 3'-phosphate phosphohydrolase, EC 3.1.3.6
   H2O + 3'-AMP -> adenosine + phosphate  (cytoplasm)
   Note: added after the Biolog update (PR #149); rhea:27898;3'-AMP_P Source

70. Triphosphate phosphohydrolase, EC 3.6.1.25
   H2O + triphosphate -> diphosphate + phosphate  (cytoplasm)
   Genes: PPX1 or PPN1
   Note: added after the Biolog update (PR #149); rhea:14157;triphosphate_P Source

71. alkaline phosphatase, EC 3.1.3.-
   adenosine 2'-phosphate + H2O -> adenosine + phosphate  (cytoplasm)
   Note: added after the Biolog update (PR #149); rhea:37343;adenosine 2'-phosphate_P Source

Genes: ADE6, AAH1, APT2, APT1, ADO1, FAP7, ADK1, ADE13, ADE12, DAL2, APA2, APA1, GUK1, ADE8, GUA1, GUD1, HPT1, IMD2, IMD3, IMD4, ADE16, ADE17, YNK1, FUN12, DNM1, YND1, GDA1, ADE57, ADE1, ADE2, ADE4, TRX2, RNR1, RNR4, RNR3, RNR2, YGK1, YBR242W, PHM8, POA1, PDL32, HAM1, PPX1, PPN1, PNP1